Histidine metabolism in Yarrowia lipolytica
Subsystem of v4.1.2 (JBiaggi/GECKO), a genome-scale metabolic model of Yarrowia lipolytica. It holds 50 reactions and 11 genes.

- 0.551417 prot_Q6CD79 + 3-aminopropanal + H2O + NAD -> beta-alanine + 2 H+ + NADH in the cytoplasm. aldehyde dehydrogenase (3-aminopropanal, NAD) (EC 1.2.1.3), encoded by YALI0C03025g. PMID 12586697. Reaction included due to bidirectional BLAST with S. cerevisiae gene, added by getModelFromHomology
- 1.71933 prot_Q6C9V7 + 3-aminopropanal + H2O + NAD -> beta-alanine + 2 H+ + NADH in the cytoplasm. aldehyde dehydrogenase (3-aminopropanal, NAD) (EC 1.2.1.3), encoded by YALI0D07942g. PMID 12586697. Reaction included due to bidirectional BLAST with S. cerevisiae gene, added by getModelFromHomology
- 6.35378 prot_Q6C7J6 + 3-aminopropanal + H2O + NAD -> beta-alanine + 2 H+ + NADH in the cytoplasm. aldehyde dehydrogenase (3-aminopropanal, NAD) (EC 1.2.1.3), encoded by YALI0E00264g. PMID 12586697. Reaction included due to bidirectional BLAST with S. cerevisiae gene, added by getModelFromHomology
- 1.18082 prot_Q6C2W9 + 3-aminopropanal + H2O + NAD -> beta-alanine + 2 H+ + NADH in the cytoplasm. aldehyde dehydrogenase (3-aminopropanal, NAD) (EC 1.2.1.3), encoded by YALI0F04444g. PMID 12586697. Reaction included due to bidirectional BLAST with S. cerevisiae gene, added by getModelFromHomology
- 0.0616875 prot_Q6CD79 + acetaldehyde + H2O + NADP(+) -> acetate + 2 H+ + NADPH in the cytoplasm. aldehyde dehydrogenase (acetaldehyde, NADP) (EC 1.2.1.4), encoded by YALI0C03025g. PMID 15256563. Reaction included due to orthology with S. cerevisiae gene, added by getModelFromHomology
- 0.0615799 prot_Q6C9V7 + acetaldehyde + H2O + NADP(+) -> acetate + 2 H+ + NADPH in the cytoplasm. aldehyde dehydrogenase (acetaldehyde, NADP) (EC 1.2.1.4), encoded by YALI0D07942g. PMID 15256563. Reaction included due to orthology with S. cerevisiae gene, added by getModelFromHomology
- 0.0654201 prot_Q6C7J6 + acetaldehyde + H2O + NADP(+) -> acetate + 2 H+ + NADPH in the cytoplasm. aldehyde dehydrogenase (acetaldehyde, NADP) (EC 1.2.1.4), encoded by YALI0E00264g. PMID 15256563. Reaction included due to orthology with S. cerevisiae gene, added by getModelFromHomology
- 0.0649028 prot_Q6C2W9 + acetaldehyde + H2O + NADP(+) -> acetate + 2 H+ + NADPH in the cytoplasm. aldehyde dehydrogenase (acetaldehyde, NADP) (EC 1.2.1.4), encoded by YALI0F04444g. PMID 15256563. Reaction included due to orthology with S. cerevisiae gene, added by getModelFromHomology
- 0.0616875 prot_Q6CD79 [cytoplasm] + acetaldehyde [mitochondrion] + H2O [mitochondrion] + NAD [mitochondrion] -> acetate [mitochondrion] + 2 H+ [mitochondrion] + NADH [mitochondrion]. aldehyde dehydrogenase (acetylaldehyde, NAD) (EC 1.2.1.5), encoded by YALI0C03025g. PMID 15256563. Reaction included due to orthology with S. cerevisiae gene, added by getModelFromHomology
- 0.0615799 prot_Q6C9V7 [cytoplasm] + acetaldehyde [mitochondrion] + H2O [mitochondrion] + NAD [mitochondrion] -> acetate [mitochondrion] + 2 H+ [mitochondrion] + NADH [mitochondrion]. aldehyde dehydrogenase (acetylaldehyde, NAD) (EC 1.2.1.5), encoded by YALI0D07942g. PMID 15256563. Reaction included due to orthology with S. cerevisiae gene, added by getModelFromHomology
- 0.0654201 prot_Q6C7J6 [cytoplasm] + acetaldehyde [mitochondrion] + H2O [mitochondrion] + NAD [mitochondrion] -> acetate [mitochondrion] + 2 H+ [mitochondrion] + NADH [mitochondrion]. aldehyde dehydrogenase (acetylaldehyde, NAD) (EC 1.2.1.5), encoded by YALI0E00264g. PMID 15256563. Reaction included due to orthology with S. cerevisiae gene, added by getModelFromHomology
- 0.0649028 prot_Q6C2W9 [cytoplasm] + acetaldehyde [mitochondrion] + H2O [mitochondrion] + NAD [mitochondrion] -> acetate [mitochondrion] + 2 H+ [mitochondrion] + NADH [mitochondrion]. aldehyde dehydrogenase (acetylaldehyde, NAD) (EC 1.2.1.5), encoded by YALI0F04444g. PMID 15256563. Reaction included due to orthology with S. cerevisiae gene, added by getModelFromHomology
- 0.0616875 prot_Q6CD79 [cytoplasm] + acetaldehyde [mitochondrion] + H2O [mitochondrion] + NADP(+) [mitochondrion] -> acetate [mitochondrion] + 2 H+ [mitochondrion] + NADPH [mitochondrion]. aldehyde dehydrogenase (acetylaldehyde, NADP) (EC 1.2.1.5), encoded by YALI0C03025g. PMID 15256563. Reaction included due to orthology with S. cerevisiae gene, added by getModelFromHomology
- 0.0615799 prot_Q6C9V7 [cytoplasm] + acetaldehyde [mitochondrion] + H2O [mitochondrion] + NADP(+) [mitochondrion] -> acetate [mitochondrion] + 2 H+ [mitochondrion] + NADPH [mitochondrion]. aldehyde dehydrogenase (acetylaldehyde, NADP) (EC 1.2.1.5), encoded by YALI0D07942g. PMID 15256563. Reaction included due to orthology with S. cerevisiae gene, added by getModelFromHomology
- 0.0654201 prot_Q6C7J6 [cytoplasm] + acetaldehyde [mitochondrion] + H2O [mitochondrion] + NADP(+) [mitochondrion] -> acetate [mitochondrion] + 2 H+ [mitochondrion] + NADPH [mitochondrion]. aldehyde dehydrogenase (acetylaldehyde, NADP) (EC 1.2.1.5), encoded by YALI0E00264g. PMID 15256563. Reaction included due to orthology with S. cerevisiae gene, added by getModelFromHomology
- 0.0649028 prot_Q6C2W9 [cytoplasm] + acetaldehyde [mitochondrion] + H2O [mitochondrion] + NADP(+) [mitochondrion] -> acetate [mitochondrion] + 2 H+ [mitochondrion] + NADPH [mitochondrion]. aldehyde dehydrogenase (acetylaldehyde, NADP) (EC 1.2.1.5), encoded by YALI0F04444g. PMID 15256563. Reaction included due to orthology with S. cerevisiae gene, added by getModelFromHomology
- 0.751805 prot_Q6CD79 [cytoplasm] + H2O [mitochondrion] + indol-3-ylacetaldehyde [mitochondrion] + NAD [mitochondrion] -> 2 H+ [mitochondrion] + indole-3-acetate [mitochondrion] + NADH [mitochondrion]. aldehyde dehydrogenase (indole-3-acetaldehyde, NAD) (EC 1.2.1.5), encoded by YALI0C03025g. Reaction included due to orthology with S. cerevisiae gene, added by getModelFromHomology
- 2.02604 prot_Q6C9V7 [cytoplasm] + H2O [mitochondrion] + indol-3-ylacetaldehyde [mitochondrion] + NAD [mitochondrion] -> 2 H+ [mitochondrion] + indole-3-acetate [mitochondrion] + NADH [mitochondrion]. aldehyde dehydrogenase (indole-3-acetaldehyde, NAD) (EC 1.2.1.5), encoded by YALI0D07942g. Reaction included due to orthology with S. cerevisiae gene, added by getModelFromHomology
- 4.28236 prot_Q6C7J6 [cytoplasm] + H2O [mitochondrion] + indol-3-ylacetaldehyde [mitochondrion] + NAD [mitochondrion] -> 2 H+ [mitochondrion] + indole-3-acetate [mitochondrion] + NADH [mitochondrion]. aldehyde dehydrogenase (indole-3-acetaldehyde, NAD) (EC 1.2.1.5), encoded by YALI0E00264g. Reaction included due to orthology with S. cerevisiae gene, added by getModelFromHomology
- 1.52999 prot_Q6C2W9 [cytoplasm] + H2O [mitochondrion] + indol-3-ylacetaldehyde [mitochondrion] + NAD [mitochondrion] -> 2 H+ [mitochondrion] + indole-3-acetate [mitochondrion] + NADH [mitochondrion]. aldehyde dehydrogenase (indole-3-acetaldehyde, NAD) (EC 1.2.1.5), encoded by YALI0F04444g. Reaction included due to orthology with S. cerevisiae gene, added by getModelFromHomology
- 0.751805 prot_Q6CD79 + H2O + indol-3-ylacetaldehyde + NADP(+) -> 2 H+ + indole-3-acetate + NADPH in the cytoplasm. aldehyde dehydrogenase (indole-3-acetaldehyde, NADP) (EC 1.2.1.4), encoded by YALI0C03025g. Reaction included due to orthology with S. cerevisiae gene, added by getModelFromHomology
- 2.02604 prot_Q6C9V7 + H2O + indol-3-ylacetaldehyde + NADP(+) -> 2 H+ + indole-3-acetate + NADPH in the cytoplasm. aldehyde dehydrogenase (indole-3-acetaldehyde, NADP) (EC 1.2.1.4), encoded by YALI0D07942g. Reaction included due to orthology with S. cerevisiae gene, added by getModelFromHomology
- 4.28236 prot_Q6C7J6 + H2O + indol-3-ylacetaldehyde + NADP(+) -> 2 H+ + indole-3-acetate + NADPH in the cytoplasm. aldehyde dehydrogenase (indole-3-acetaldehyde, NADP) (EC 1.2.1.4), encoded by YALI0E00264g. Reaction included due to orthology with S. cerevisiae gene, added by getModelFromHomology
- 1.52999 prot_Q6C2W9 + H2O + indol-3-ylacetaldehyde + NADP(+) -> 2 H+ + indole-3-acetate + NADPH in the cytoplasm. aldehyde dehydrogenase (indole-3-acetaldehyde, NADP) (EC 1.2.1.4), encoded by YALI0F04444g. Reaction included due to orthology with S. cerevisiae gene, added by getModelFromHomology
- 0.751805 prot_Q6CD79 [cytoplasm] + H2O [mitochondrion] + indol-3-ylacetaldehyde [mitochondrion] + NADP(+) [mitochondrion] -> 2 H+ [mitochondrion] + indole-3-acetate [mitochondrion] + NADPH [mitochondrion]. aldehyde dehydrogenase (indole-3-acetaldehyde, NADP) (EC 1.2.1.5), encoded by YALI0C03025g. PMID 9675847. Reaction included due to orthology with S. cerevisiae gene, added by getModelFromHomology
- 2.02604 prot_Q6C9V7 [cytoplasm] + H2O [mitochondrion] + indol-3-ylacetaldehyde [mitochondrion] + NADP(+) [mitochondrion] -> 2 H+ [mitochondrion] + indole-3-acetate [mitochondrion] + NADPH [mitochondrion]. aldehyde dehydrogenase (indole-3-acetaldehyde, NADP) (EC 1.2.1.5), encoded by YALI0D07942g. PMID 9675847. Reaction included due to orthology with S. cerevisiae gene, added by getModelFromHomology
- 4.28236 prot_Q6C7J6 [cytoplasm] + H2O [mitochondrion] + indol-3-ylacetaldehyde [mitochondrion] + NADP(+) [mitochondrion] -> 2 H+ [mitochondrion] + indole-3-acetate [mitochondrion] + NADPH [mitochondrion]. aldehyde dehydrogenase (indole-3-acetaldehyde, NADP) (EC 1.2.1.5), encoded by YALI0E00264g. PMID 9675847. Reaction included due to orthology with S. cerevisiae gene, added by getModelFromHomology
- 1.52999 prot_Q6C2W9 [cytoplasm] + H2O [mitochondrion] + indol-3-ylacetaldehyde [mitochondrion] + NADP(+) [mitochondrion] -> 2 H+ [mitochondrion] + indole-3-acetate [mitochondrion] + NADPH [mitochondrion]. aldehyde dehydrogenase (indole-3-acetaldehyde, NADP) (EC 1.2.1.5), encoded by YALI0F04444g. PMID 9675847. Reaction included due to orthology with S. cerevisiae gene, added by getModelFromHomology
- 0.265773 prot_Q6CD79 + H2O + NAD + phenylacetaldehyde -> 2 H+ + NADH + phenylacetic acid in the cytoplasm. aldehyde dehydrogenase (phenylacetaldehyde, NAD) (EC 1.2.1.3), encoded by YALI0C03025g. PMID 8801420. Reaction included due to bidirectional BLAST with S. cerevisiae gene, added by getModelFromHomology
- 0.295583 prot_Q6C9V7 + H2O + NAD + phenylacetaldehyde -> 2 H+ + NADH + phenylacetic acid in the cytoplasm. aldehyde dehydrogenase (phenylacetaldehyde, NAD) (EC 1.2.1.3), encoded by YALI0D07942g. PMID 8801420. Reaction included due to bidirectional BLAST with S. cerevisiae gene, added by getModelFromHomology
- 0.314017 prot_Q6C7J6 + H2O + NAD + phenylacetaldehyde -> 2 H+ + NADH + phenylacetic acid in the cytoplasm. aldehyde dehydrogenase (phenylacetaldehyde, NAD) (EC 1.2.1.3), encoded by YALI0E00264g. PMID 8801420. Reaction included due to bidirectional BLAST with S. cerevisiae gene, added by getModelFromHomology
- 0.311533 prot_Q6C2W9 + H2O + NAD + phenylacetaldehyde -> 2 H+ + NADH + phenylacetic acid in the cytoplasm. aldehyde dehydrogenase (phenylacetaldehyde, NAD) (EC 1.2.1.3), encoded by YALI0F04444g. PMID 8801420. Reaction included due to bidirectional BLAST with S. cerevisiae gene, added by getModelFromHomology
- 0.471204 prot_Q6CD79 [cytoplasm] + 4-aminobutanal [mitochondrion] + H2O [mitochondrion] + NAD [mitochondrion] -> gamma-aminobutyrate [mitochondrion] + 2 H+ [mitochondrion] + NADH [mitochondrion]. Aminobutyraldehyde dehydrogenase (EC 1.2.1.5), encoded by YALI0C03025g.
- 1.49805 prot_Q6C9V7 [cytoplasm] + 4-aminobutanal [mitochondrion] + H2O [mitochondrion] + NAD [mitochondrion] -> gamma-aminobutyrate [mitochondrion] + 2 H+ [mitochondrion] + NADH [mitochondrion]. Aminobutyraldehyde dehydrogenase (EC 1.2.1.5), encoded by YALI0D07942g.
- 4.99168 prot_Q6C7J6 [cytoplasm] + 4-aminobutanal [mitochondrion] + H2O [mitochondrion] + NAD [mitochondrion] -> gamma-aminobutyrate [mitochondrion] + 2 H+ [mitochondrion] + NADH [mitochondrion]. Aminobutyraldehyde dehydrogenase (EC 1.2.1.5), encoded by YALI0E00264g.
- 1.03007 prot_Q6C2W9 [cytoplasm] + 4-aminobutanal [mitochondrion] + H2O [mitochondrion] + NAD [mitochondrion] -> gamma-aminobutyrate [mitochondrion] + 2 H+ [mitochondrion] + NADH [mitochondrion]. Aminobutyraldehyde dehydrogenase (EC 1.2.1.5), encoded by YALI0F04444g.
- 2.17837 prot_Q99145 + ATP + PRPP -> 5-phosphoribosyl-ATP + diphosphate in the cytoplasm. ATP phosphoribosyltransferase (EC 2.4.2.17), encoded by YALI0C05170g. Reaction included due to bidirectional BLAST with S. cerevisiae gene, added by getModelFromHomology
- 0.0502008 prot_Q6CGV2 + 5-phosphoribosyl-ATP + H2O -> 1-(5-phosphoribosyl)-5'-AMP + diphosphate + H+ in the cytoplasm. phosphoribosyl-ATP pyrophosphatase (EC 1.1.1.23, 3.5.4.19, 3.6.1.31), encoded by YALI0A15950g. Reaction included due to bidirectional BLAST with S. cerevisiae gene, added by getModelFromHomology
- 0.728333 prot_Q6CGV2 + 1-(5-phosphoribosyl)-5'-AMP + H2O -> 1-(5-phospho-D-ribosyl)-5-[(5-phospho-D-ribosylamino)methylideneamino]imidazole-4-carboxamide in the cytoplasm. phosphoribosyl-AMP cyclohydrolase (EC 1.1.1.23, 3.5.4.19, 3.6.1.31), encoded by YALI0A15950g. PMID 7049842. Reaction included due to bidirectional BLAST with S. cerevisiae gene, added by getModelFromHomology
- 0.252587 prot_Q6C2U0 + 1-(5-phospho-D-ribosyl)-5-[(5-phospho-D-ribosylamino)methylideneamino]imidazole-4-carboxamide -> 5-[(5-phospho-1-deoxy-D-ribulos-1-ylamino)methylideneamino]-1-(5-phospho-D-ribosyl)imidazole-4-carboxamide in the cytoplasm. 1-(5-phosphoribosyl)-5-[(5-phosphoribosylamino)methylideneamino)imidazole-4-carboxamide isomerase (EC 5.3.1.16), encoded by YALI0F05192g. Reaction included due to orthology and bidirectional BLAST with S. cerevisiae gene, added by getModelFromHomology
- 0.00267501 prot_Q6CCR8 + 5-[(5-phospho-1-deoxy-D-ribulos-1-ylamino)methylideneamino]-1-(5-phospho-D-ribosyl)imidazole-4-carboxamide + L-glutamine -> AICAR + D-erythro-1-(imidazol-4-yl)glycerol 3-phosphate + H+ + L-glutamate in the cytoplasm. Imidazole-glycerol-3-phosphate synthase (EC 2.4.2.-, 4.1.3.-), encoded by YALI0C07128g. Reaction included due to orthology and bidirectional BLAST with S. cerevisiae gene, added by getModelFromHomology
- 0.00673333 prot_Q6C3L0 + D-erythro-1-(imidazol-4-yl)glycerol 3-phosphate -> 3-(imidazol-4-yl)-2-oxopropyl dihydrogen phosphate + H2O in the cytoplasm. imidazoleglycerol-phosphate dehydratase (EC 4.2.1.19), encoded by YALI0E33957g. Reaction included due to orthology and bidirectional BLAST with S. cerevisiae gene, added by getModelFromHomology
- 5.1583 prot_Q6C7F4 + 3-(imidazol-4-yl)-2-oxopropyl dihydrogen phosphate + L-glutamate -> 2-oxoglutarate + L-histidinol phosphate in the cytoplasm. histidinol-phosphate transaminase (EC 2.6.1.9), encoded by YALI0E01254g. Reaction included due to orthology and bidirectional BLAST with S. cerevisiae gene, added by getModelFromHomology
- 0.00467575 prot_Q6C6Z5 + H2O + L-histidinol phosphate -> L-histidinol + phosphate in the cytoplasm. histidinol-phosphatase (EC 3.1.3.15), encoded by YALI0E05049g. Identified by MENECO to produce biomass components
- 0.728333 prot_Q6CGV2 + H2O + L-histidinol + 2 NAD -> 3 H+ + L-histidine + 2 NADH in the cytoplasm. histidinol dehydrogenase (EC 1.1.1.23, 3.5.4.19, 3.6.1.31), encoded by YALI0A15950g. Reaction included due to bidirectional BLAST with S. cerevisiae gene, added by getModelFromHomology
- 0.0616875 prot_Q6CD79 + acetaldehyde + H2O + NAD -> acetate + H+ + NADH in the cytoplasm. acetaldehyde dehydrogenase (EC 1.2.1.3), encoded by YALI0C03025g. Reaction included due to bidirectional BLAST with S. cerevisiae gene, added by getModelFromHomology
- 0.0615799 prot_Q6C9V7 + acetaldehyde + H2O + NAD -> acetate + H+ + NADH in the cytoplasm. acetaldehyde dehydrogenase (EC 1.2.1.3), encoded by YALI0D07942g. Reaction included due to bidirectional BLAST with S. cerevisiae gene, added by getModelFromHomology
- 0.0654201 prot_Q6C7J6 + acetaldehyde + H2O + NAD -> acetate + H+ + NADH in the cytoplasm. acetaldehyde dehydrogenase (EC 1.2.1.3), encoded by YALI0E00264g. Reaction included due to bidirectional BLAST with S. cerevisiae gene, added by getModelFromHomology
- 0.0649028 prot_Q6C2W9 + acetaldehyde + H2O + NAD -> acetate + H+ + NADH in the cytoplasm. acetaldehyde dehydrogenase (EC 1.2.1.3), encoded by YALI0F04444g. Reaction included due to bidirectional BLAST with S. cerevisiae gene, added by getModelFromHomology
- 73.4131 prot_Q6C2U0 [cytoplasm] + raffinose [extracellular] -> D-fructose [extracellular] + melibiose [extracellular]. raffinose invertase (EC 5.3.1.16), encoded by YALI0F05192g. PMID 4967422. Reaction included due to orthology and bidirectional BLAST with S. cerevisiae gene, added by getModelFromHomology

Genes: YALI0F05192g, YALI0C03025g, YALI0D07942g, YALI0E00264g, YALI0F04444g, YALI0C05170g, YALI0A15950g, YALI0E05049g, YALI0E01254g, YALI0C07128g, YALI0E33957g